One subsystem of Path2Models BMID000000141070, a genome-scale metabolic model of Sebaldella termitidis (strain ATCC 33386 / NCTC 11300): 29 reactions and 13 genes.
The model assigns no subsystems; reactions are grouped by the KEGG pathway of their KEGG reaction, so a group may be only a fragment of its pathway. Arrows are two-way because the pipeline did not curate directions.

1. R07764, EC 4.2.1.134
   H2O + (2E)-Octadecenoyl-[acp] <-> 3-Hydroxyoctadecanoyl-[acp]  (intracellular)
   Genes: Sterm_2353

2. R07763, EC 1.1.1.100
   H(+) + 3-Oxostearoyl-[acp] + NADPH <-> 3-Hydroxyoctadecanoyl-[acp] + NADP(+)  (intracellular)
   Genes: Sterm_3440 or Sterm_3636

3. (3R)-3-Hydroxypalmitoyl-[acyl-carrier-protein]:NADP+ oxidoreductase, EC 1.1.1.100, 2.3.1.85, 2.3.1.86
   H(+) + 3-oxopalmitoyl-[acyl-carrier protein] + NADPH <-> (3R)-3-Hydroxypalmitoyl-[acyl-carrier protein] + NADP(+)  (intracellular)
   Genes: Sterm_3440 or Sterm_3636

4. (3R)-3-Hydroxypalmitoyl-[acyl-carrier-protein] hydro-lyase, EC 2.3.1.85, 2.3.1.86, 4.2.1.59, 4.2.1.61
   H2O + trans-Hexadec-2-enoyl-[acp] <-> (3R)-3-Hydroxypalmitoyl-[acyl-carrier protein]  (intracellular)
   Genes: Sterm_2353

5. (3R)-3-Hydroxytetradecanoyl-[acyl-carrier-protein]:NADP+ oxidoreductase, EC 1.1.1.100, 2.3.1.85, 2.3.1.86
   H(+) + 3-Oxotetradecanoyl-[acp] + NADPH <-> (3R)-3-Hydroxytetradecanoyl-[acyl-carrier protein] + NADP(+)  (intracellular)
   Genes: Sterm_3440 or Sterm_3636

6. (3R)-3-Hydroxypalmitoyl-[acyl-carrier-protein] hydro-lyase, EC 2.3.1.85, 2.3.1.86, 4.2.1.59, 4.2.1.61
   H2O + trans-Tetradec-2-enoyl-[acp] <-> (3R)-3-Hydroxytetradecanoyl-[acyl-carrier protein]  (intracellular)
   Genes: Sterm_2353

7. (3R)-3-Hydroxydodecanoyl-[acyl-carrier-protein]:NADP+ oxidoreductase, EC 1.1.1.100, 2.3.1.85, 2.3.1.86
   H(+) + 3-Oxododecanoyl-[acp] + NADPH <-> (R)-3-Hydroxydodecanoyl-[acp] + NADP(+)  (intracellular)
   Genes: Sterm_3440 or Sterm_3636

8. (3R)-3-Hydroxybutanoyl-[acyl-carrier-protein] hydro-lyase, EC 2.3.1.85, 2.3.1.86, 4.2.1.58, 4.2.1.59, 4.2.1.60, 4.2.1.61
   H2O + trans-Dodec-2-enoyl-[acp] <-> (R)-3-Hydroxydodecanoyl-[acp]  (intracellular)
   Genes: Sterm_2353

9. (3R)-3-Hydroxydecanoyl-[acyl-carrier-protein]:NADP+ oxidoreductase, EC 1.1.1.100, 2.3.1.85, 2.3.1.86
   H(+) + 3-Oxodecanoyl-[acp] + NADPH <-> (3R)-3-Hydroxydecanoyl-[acyl-carrier protein] + NADP(+)  (intracellular)
   Genes: Sterm_3440 or Sterm_3636

10. (3R)-3-Hydroxybutanoyl-[acyl-carrier-protein] hydro-lyase, EC 2.3.1.85, 2.3.1.86, 4.2.1.58, 4.2.1.59, 4.2.1.60, 4.2.1.61
   H2O + trans-Dec-2-enoyl-[acp] <-> (3R)-3-Hydroxydecanoyl-[acyl-carrier protein]  (intracellular)
   Genes: Sterm_2353

11. (3R)-3-Hydroxyoctanoyl-[acyl-carrier-protein]:NADP+ oxidoreductase, EC 1.1.1.100, 2.3.1.85, 2.3.1.86
   H(+) + 3-Oxooctanoyl-[acp] + NADPH <-> (3R)-3-Hydroxyoctanoyl-[acyl-carrier protein] + NADP(+)  (intracellular)
   Genes: Sterm_3440 or Sterm_3636

12. (3R)-3-Hydroxybutanoyl-[acyl-carrier-protein] hydro-lyase, EC 2.3.1.85, 2.3.1.86, 4.2.1.58, 4.2.1.59, 4.2.1.61
   H2O + trans-Oct-2-enoyl-[acp] <-> (3R)-3-Hydroxyoctanoyl-[acyl-carrier protein]  (intracellular)
   Genes: Sterm_2353

13. (3R)-3-Hydroxyhexanoyl-[acyl-carrier-protein]:NADP+ oxidoreductase, EC 1.1.1.100, 2.3.1.85, 2.3.1.86
   H(+) + 3-Oxohexanoyl-[acp] + NADPH <-> (R)-3-Hydroxyhexanoyl-[acp] + NADP(+)  (intracellular)
   Genes: Sterm_3440 or Sterm_3636

14. (3R)-3-Hydroxybutanoyl-[acyl-carrier-protein] hydro-lyase, EC 2.3.1.85, 2.3.1.86, 4.2.1.58, 4.2.1.59
   H2O + trans-Hex-2-enoyl-[acp] <-> (R)-3-Hydroxyhexanoyl-[acp]  (intracellular)
   Genes: Sterm_2353

15. (3R)-3-Hydroxybutanoyl-[acyl-carrier protein]:NADP+ oxidoreductase, EC 1.1.1.100, 2.3.1.85, 2.3.1.86
   H(+) + acetoacetyl-[acyl-carrier protein] + NADPH <-> NADP(+) + (3R)-3-Hydroxybutanoyl-[acyl-carrier protein]  (intracellular)
   Genes: Sterm_3440 or Sterm_3636

16. (3R)-3-Hydroxybutanoyl-[acyl-carrier-protein] hydro-lyase, EC 4.2.1.58, 4.2.1.59
   H2O + But-2-enoyl-[acyl-carrier protein] <-> (3R)-3-Hydroxybutanoyl-[acyl-carrier protein]  (intracellular)
   Genes: Sterm_2353

17. acetyl-CoA:[acyl-carrier-protein] S-acetyltransferase, EC 2.3.1.179, 2.3.1.180, 2.3.1.38, 2.3.1.41, 2.3.1.85, 2.3.1.86
   CoA + acetyl-[acyl-carrier protein] <-> acetyl-CoA(4-) + holo-[acyl-carrier protein]  (intracellular)
   Genes: Sterm_2466 or Sterm_3112

18. R07762, EC 2.3.1.179, 2.3.1.199, 2.3.1.41
   CO(2) + 3-Oxostearoyl-[acp] + holo-[acyl-carrier protein] <-> carboxyacetyl-[acyl-carrier protein] + palmitoyl-[acyl-carrier protein]  (intracellular)
   Genes: Sterm_0299 or Sterm_2461

19. Acyl-[acyl-carrier-protein]:malonyl-[acyl-carrier-protein] C-acyltransferase (decarboxylating), EC 2.3.1.179, 2.3.1.180, 2.3.1.41, 2.3.1.85, 2.3.1.86
   acetyl-[acyl-carrier protein] + carboxyacetyl-[acyl-carrier protein] <-> acetoacetyl-[acyl-carrier protein] + CO(2) + holo-[acyl-carrier protein]  (intracellular)
   Genes: Sterm_2466 or Sterm_3112 or Sterm_0299 or Sterm_2461

20. Tetradecanoyl-[acyl-carrier protein]:malonyl-[acyl-carrier-protein] C-acyltransferase (decarboxylating), EC 2.3.1.179, 2.3.1.180, 2.3.1.41, 2.3.1.85, 2.3.1.86
   CO(2) + 3-oxopalmitoyl-[acyl-carrier protein] + holo-[acyl-carrier protein] <-> carboxyacetyl-[acyl-carrier protein] + myristoyl-[acyl-carrier protein]  (intracellular)
   Genes: Sterm_0299 or Sterm_2461

21. dodecanoyl-[acyl-carrier-protein]:malonyl-[acyl-carrier-protein] C-acyltransferase (decarboxylating), EC 2.3.1.179, 2.3.1.180, 2.3.1.41, 2.3.1.85, 2.3.1.86
   CO(2) + 3-Oxotetradecanoyl-[acp] + holo-[acyl-carrier protein] <-> carboxyacetyl-[acyl-carrier protein] + a dodecanoyl-[acp]  (intracellular)
   Genes: Sterm_0299 or Sterm_2461

22. Dodecanoyl-[acyl-carrier-protein] hydrolase, EC 3.1.2.14, 3.1.2.21
   H2O + a dodecanoyl-[acp] <-> H(+) + laurate + holo-[acyl-carrier protein]  (intracellular)

23. Decanoyl-[acyl-carrier protein]:malonyl-[acyl-carrier-protein] C-acyltransferase (decarboxylating), EC 2.3.1.179, 2.3.1.180, 2.3.1.41, 2.3.1.85, 2.3.1.86
   CO(2) + 3-Oxododecanoyl-[acp] + holo-[acyl-carrier protein] <-> decanoyl-[acyl-carrier protein] + carboxyacetyl-[acyl-carrier protein]  (intracellular)
   Genes: Sterm_0299 or Sterm_2461

24. Octanoyl-[acyl-carrier protein]:malonyl-[acyl-carrier-protein] C-acyltransferase (decarboxylating), EC 2.3.1.179, 2.3.1.180, 2.3.1.41, 2.3.1.85, 2.3.1.86
   CO(2) + 3-Oxodecanoyl-[acp] + holo-[acyl-carrier protein] <-> carboxyacetyl-[acyl-carrier protein] + octanoyl-[acyl-carrier protein]  (intracellular)
   Genes: Sterm_0299 or Sterm_2461

25. hexanoyl-[acyl-carrier protein]:malonyl-[acyl-carrier-protein] C-acyltransferase (decarboxylating), EC 2.3.1.179, 2.3.1.180, 2.3.1.41, 2.3.1.85, 2.3.1.86
   CO(2) + 3-Oxooctanoyl-[acp] + holo-[acyl-carrier protein] <-> carboxyacetyl-[acyl-carrier protein] + Hexanoyl-[acp]  (intracellular)
   Genes: Sterm_0299 or Sterm_2461

26. butyryl-[acyl-carrier protein]:malonyl-[acyl-carrier-protein] C-acyltransferase (decarboxylating), EC 2.3.1.179, 2.3.1.180, 2.3.1.41, 2.3.1.85, 2.3.1.86
   CO(2) + 3-Oxohexanoyl-[acp] + holo-[acyl-carrier protein] <-> carboxyacetyl-[acyl-carrier protein] + Butyryl-[acp]  (intracellular)
   Genes: Sterm_0299 or Sterm_2461

27. Malonyl-CoA:[acyl-carrier-protein] S-malonyltransferase, EC 2.3.1.0, 2.3.1.39, 2.3.1.85, 2.3.1.86
   CoA + carboxyacetyl-[acyl-carrier protein] <-> malonyl-CoA(5-) + holo-[acyl-carrier protein]  (intracellular)
   Genes: Sterm_2464

28. Acetyl-CoA:carbon-dioxide ligase (ADP-forming), EC 6.4.1.2
   H(+) + malonyl-CoA(5-) + ADP + phosphate <-> acetyl-CoA(4-) + ATP + bicarbonate  (intracellular)
   Genes: Sterm_1179 or Sterm_1713 or Sterm_1714 or Sterm_1749

29. Palmitate:CoA ligase (AMP-forming), EC 6.2.1.12, 6.2.1.3
   diphosphate(3-) + AMP + palmitoyl-CoA <-> palmitate + CoA + ATP  (intracellular)
   Genes: Sterm_3746

Genes: Sterm_2353, Sterm_0299, Sterm_2461, Sterm_3440, Sterm_3636, Sterm_2466, Sterm_3112, Sterm_2464, Sterm_3746, Sterm_1179, Sterm_1713, Sterm_1714, Sterm_1749

Subsystem: Fatty acid biosynthesis